One subsystem of iFLAV (SBGlab/iFLAV), a genome-scale metabolic model of Pseudomonas putida KT2440: 3 reactions and 5 genes.
The model file names no subsystems; reactions are grouped by the subsystem or pathway that their identifiers have in BiGG, VMH, KEGG or MetaCyc, so a group may be only a fragment of its pathway.

reaction | equation | compartment | EC | gene rule | PMID
ISC 2Fe 2S Synthesis | 2 ferredoxin reduced form 2Fe 2S + 2 Fe2 + 2 IscS with bound sulfur + IscU scaffold protein -> 2 ferredoxin oxided form 2Fe 2S + 4 H + 2 IscS sulfur acceptor protein + IscU with bound 2Fe 2S cluster | cytosol | - | PP_0847 and PP_0844 and (PP_0842 or PP_2435) and PP_0843 | -
ISC 2Fe 2S Synthesis II | 2 ferredoxin reduced form 2Fe 2S + 2 Fe2 + 2 IscS with bound sulfur + IscU with bound 2Fe 2S cluster -> 2 ferredoxin oxided form 2Fe 2S + 4 H + 2 IscS sulfur acceptor protein + IscU with two bound 2Fe 2S clusters | cytosol | - | PP_0847 and PP_0844 and (PP_0842 or PP_2435) and PP_0843 | -
ISC 4Fe 4S Reduction | 2 ferredoxin reduced form 2Fe 2S + 4 H + IscU with two bound 2Fe 2S clusters -> 2 ferredoxin oxided form 2Fe 2S + IscU with bound 4Fe 4S cluster | cytosol | - | PP_0847 and PP_0843 | -

Genes: PP_0847, PP_0844, PP_0842, PP_2435, PP_0843

Subsystem: Cofactor and Prosthetic Group Biosynthesis, FeS clusters metabolism